AGORA2 Leptotrichia wadei KA00185: Glycine, serine, alanine, and threonine metabolism
Organism: Leptotrichia wadei KA00185
10 reactions and 13 genes.
Reactions are grouped by the subsystem they have in other AGORA2 strains.

1. aspartate kinase, irreversible (ASPKi)
   L-aspartate + ATP → 4-Phospho-L-aspartate + ADP  (cytoplasm)
   Genes: HMPREF3180_RS03055 or HMPREF3180_RS08540

2. aspartate-semialdehyde dehydrogenase (ASAD), EC 1.2.1.11
   L-Aspartate 4-semialdehyde + Nicotinamide adenine dinucleotide phosphate + hydrogenphosphate ⇌ 4-Phospho-L-aspartate + proton + Nicotinamide adenine dinucleotide phosphate - reduced  (cytoplasm)
   Genes: HMPREF3180_RS09905

3. homoserine dehydrogenase (NADH) (HSDx), EC 1.1.1.3
   L-homoserine + Nicotinamide adenine dinucleotide ⇌ L-Aspartate 4-semialdehyde + proton + Nicotinamide adenine dinucleotide - reduced  (cytoplasm)
   Genes: HMPREF3180_RS03050

4. homoserine dehydrogenase (NADPH) (HSDy), EC 1.1.1.3
   L-homoserine + Nicotinamide adenine dinucleotide phosphate ⇌ L-Aspartate 4-semialdehyde + proton + Nicotinamide adenine dinucleotide phosphate - reduced  (cytoplasm)
   Genes: HMPREF3180_RS03050

5. homoserine kinase (HSK), EC 2.7.1.39
   ATP + L-homoserine → ADP + proton + O-phosphonato-L-homoserine(2-)  (cytoplasm)
   Genes: HMPREF3180_RS05495

6. Threonine Synthase (THRS), EC 4.2.3.1
   Water + O-phosphonato-L-homoserine(2-) → hydrogenphosphate + L-threonine  (cytoplasm)
   Genes: HMPREF3180_RS02965

7. L-Threonine Deaminase (THRD_L), EC 4.3.1.19
   L-threonine → 2-Oxobutanoate + Ammonium  (cytoplasm)
   Genes: HMPREF3180_RS03280

8. 3-Phospho-D-glycerateNAD+ 2-oxidoreductase (PGCDr), EC 1.1.1.95
   3-Phospho-D-glycerate + Nicotinamide adenine dinucleotide ⇌ 3-phosphonatooxypyruvate(3-) + proton + Nicotinamide adenine dinucleotide - reduced  (cytoplasm)
   Genes: HMPREF3180_RS05485 or HMPREF3180_RS03135

9. Phosphoserine Phosphatase (L-Serine) (PSP_L), EC 3.1.3.3
   Water + O-Phospho-L-serine → hydrogenphosphate + L-serine  (cytoplasm)
   Genes: HMPREF3180_RS07805 or HMPREF3180_RS00070 or HMPREF3180_RS03130

10. Glycine Hydroxymethyltransferase, Reversible (GHMT2r), EC 2.1.2.1
   L-serine + 5,6,7,8-Tetrahydrofolate ⇌ Glycine + Water + 5,10-Methylenetetrahydrofolate  (cytoplasm)
   Genes: HMPREF3180_RS04650

Genes: HMPREF3180_RS09905, HMPREF3180_RS03055, HMPREF3180_RS08540, HMPREF3180_RS04650, HMPREF3180_RS03050, HMPREF3180_RS05495, HMPREF3180_RS05485, HMPREF3180_RS03135, HMPREF3180_RS07805, HMPREF3180_RS00070, HMPREF3180_RS03130, HMPREF3180_RS03280, HMPREF3180_RS02965